Glycerolipid metabolism in Bifidobacterium longum subsp. infantis (strain ATCC 15697 / DSM 20088 / JCM 1222 / NCTC 11817 / S12)
Subsystem of Path2Models BMID000000141693, a genome-scale metabolic model of Bifidobacterium longum subsp. infantis (strain ATCC 15697 / DSM 20088 / JCM 1222 / NCTC 11817 / S12). It holds 4 reactions and 4 genes.
The model assigns no subsystems; reactions are grouped by the KEGG pathway of their KEGG reaction, so a group may be only a fragment of its pathway. Arrows are two-way because the pipeline did not curate directions.

1. ATP:(R)-glycerate 3-phosphotransferase (MNXR2756_i), EC 2.7.1.31
   H(+) + 3-phospho-D-glycerate + ADP ⇌ D-glycerate + ATP  (intracellular)
   Genes: Blon_1484
   KEGG R01514

2. D-Glyceraldehyde:NAD+ oxidoreductase (MNXR2740_i), EC 1.2.1.3
   H2O + D-glyceraldehyde + NAD(+) ⇌ 2 H(+) + NADH(2-) + D-glycerate  (intracellular)
   Genes: Blon_1961
   KEGG R01752

3. acyl-CoA:1-acyl-sn-glycerol-3-phosphate 2-O-acyltransferase (MNXR7806_i), EC 2.3.1.51
   a 1,2-diacylglycerol-3-phosphate + CoA ⇌ 1-acyl-sn-glycerol 3-phosphate + acyl-CoA  (intracellular)
   Genes: Blon_0956
   KEGG R02241

4. Digalactosyl-diacylglycerol galactohydrolase (MNXR36039_i), EC 3.2.1.22
   3-[alpha-D-galactosyl-(1->6)-beta-D-galactosyl]-1,2-diacyl-sn-glycerol + H2O ⇌ D-galactopyranose + 1,2-diacyl-3-beta-D-galactosyl-sn-glycerol  (intracellular)
   Genes: Blon_2460
   KEGG R04470